Pathway: Vancomycin resistance - Pseudomonas putida F1
KEGG pathway ppf01502
Organism: Pseudomonas putida F1 (Prokaryotes > Bacteria > other Gammaproteobacteria > Pseudomonas)
Projected from a reference pathway through KEGG orthologs, so not all of it need apply to this organism.
Class: Human Diseases > Drug resistance: antimicrobial

[Genes]
* Pput_1521: D-alanine--D-alanine ligase [K01921; EC 6.3.2.4]
* Pput_1516: D-alanine--D-alanine ligase [K01921; EC 6.3.2.4]
* Pput_4385: D-alanine--D-alanine ligase [K01921; EC 6.3.2.4]
* Pput_5179: alanine racemase [K01775; EC 5.1.1.1]
* Pput_4391: UDP-N-acetylmuramoyl-tripeptide--D-alanyl-D-alanine ligase [K01929; EC 6.3.2.10]
* Pput_4390: Phospho-N-acetylmuramoyl-pentapeptide-transferase [K01000; EC 2.7.8.13]
* Pput_4387: UDP-N-acetylglucosamine--N-acetylmuramyl-(pentapeptide) pyrophosphoryl-undecaprenol N-acetylglucosamine transferase [K02563; EC 2.4.1.227]
